1014.5 (emmamglass/ProbioticsAndWomensHealth): Monoterpenoid biosynthesis
Organism: Weeksella virosa
4 reactions and 1 gene.
The model file names no subsystems; reactions are grouped by the subsystem or pathway that their identifiers have in BiGG, VMH, KEGG or MetaCyc, so a group may be only a fragment of its pathway.

- Limonene + NADPH + O2 + H+ → (-)-trans-Carveol + H2O + NADP in the cytosol. (-)-Limonene,NADPH:oxygen oxidoreductase (6-hydroxylating) (EC 1.14.13.48), encoded by ag:AAC25032.
- NADP + (-)-trans-Carveol ⇌ Carvol + NADPH + H+ in the cytosol. Carveol Dehydrogenase (EC 1.1.1.243), encoded by ag:AAC25032.
- NADPH + O2 + H+ + Limonene → Perillyl alcohol + H2O + NADP in the cytosol. (-)-Limonene,NADPH:oxygen oxidoreductase (7-hydroxylating) (EC 1.14.13.49), encoded by ag:AAC25032.
- H2O + Geranyldiphosphate ⇌ Fenchyl alcohol + PPi + H+ in the cytosol. Geranyl-Diphosphate Diphosphate-Lyase [Cyclizing, (-)-Endo-Fenchol-Forming] (EC 4.2.3.10), no gene assigned.